Starch and sucrose metabolism in an organism or community that the file does not name
Subsystem of SRR9220328.asm1 (Gibbons-Lab/2021_microbiome_course_data), a genome-scale metabolic model of an organism or community that the file does not name. It holds 8 reactions and 10 genes.
The model file names no subsystems; reactions are grouped by the subsystem or pathway that their identifiers have in BiGG, VMH, KEGG or MetaCyc, so a group may be only a fragment of its pathway.

- Cellobiose 6 phosphate C12H21O14P + H2O -> D-Glucose 6-phosphate + D-Glucose + 2 H+ in the cytosol. 6PHBG_2, encoded by k141_52_186 or k141_52_187.
- H2O + Maltose 6'-phosphate <-> D-Glucose 6-phosphate + D-Glucose in the cytosol. Maltose 6  phosphate glucosidase (EC 3.2.1.122), encoded by k141_52_186 or k141_52_187.
- Cellobiose + H2O <-> 2 D-Glucose in the cytosol. Beta-glucosidase (EC 3.2.1.21, 3.2.1.74), encoded by k141_41_58 or k141_47_17.
- H2O + Sucrose 6-phosphate -> Beta-D-fructose + D-Glucose 6-phosphate in the cytosol. FFSD_2, encoded by k141_10_86.
- H2O + Maltose -> 2 D-Glucose in the cytosol. Alpha glucosidase (EC 3.2.1.20), encoded by k141_46_136 or k141_48_68.
- Maltose + Phosphate -> Beta D Glucose 1 phosphate + D-Glucose in the cytosol. Maltose phosphorylase (EC 2.4.1.8), encoded by k141_32_42.
- Beta D Glucose 1 phosphate -> D-Glucose 6-phosphate in the cytosol. PGMT_2, encoded by k141_32_43.
- Maltose + Phosphate -> H2O + Maltose 6'-phosphate in the cytosol. MNXR86162, encoded by k141_1_28.

Genes: k141_52_186, k141_52_187, k141_41_58, k141_47_17, k141_10_86, k141_46_136, k141_48_68, k141_32_42, k141_1_28, k141_32_43